228574.0 (lanl/friendlyNets): Reactions with no subsystem (part 2 of 2)
Organism: Paenibacillus lactis
259 reactions and 249 genes.

133. 5-methyl-3-oxo-hexanoyl-ACP:NADP+ oxidoreductase, EC 1.1.1.0
   5-methyl-3-oxo-hexanoyl-ACP + NADPH + H+ <-> 5-methyl-3-hydroxy-hexanoyl-ACP + NADP  (cytosol)
   Genes: SJW72_RS02075 [WP_210094549.1]

134. Undecaprenyl-diphospho-N-acetylmuramoyl-(N-acetylglucosamine)-, EC 6.3.1.2
   Undecaprenyl-diphospho-N-acetylmuramoyl-(N-acetylglucosamine)-L-alanyl-D-glutamyl-L-lysyl-D-alanyl-D-alanine + ATP + NH3 -> Undecaprenyl-diphospho-N-acetylmuramoyl-(N-acetylglucosamine)-L-alanyl-D-glutaminyl-L-lysyl-D-alanyl-D-alanine + ADP + Phosphate + H+  (cytosol)
   Genes: glnA [WP_007129962.1] or glnA [WP_210094408.1]

135. guanylate kinase (GMP:dATP)
   H+ + dATP + GMP <-> GDP + dADP  (cytosol)
   Genes: gmk [WP_007129647.1]

136. Isomaltose 6-alpha-D-glucanohydrolase, EC 3.2.1.10
   Brachiose + H2O -> 2 D-Glucose  (cytosol)
   Genes: SJW72_RS04910 [WP_210095024.1]

137. RNA transcription
   -> RNA transcription  (cytosol)
   Genes: (rpoB [WP_028406470.1] or rpoC [WP_007132574.1]) and rnpA [WP_028406528.1] and rnc [WP_028406687.1] and (WP_210095065.1 or rpoD [WP_007129424.1]) and WP_007129192.1 and SJW72_RS00455 [WP_007132544.1] and (rpoB [WP_028406470.1] or rpoC [WP_007132574.1]) and nusA [WP_007128713.1] and yycF [WP_007129193.1]

138. isotetradecanoyl-UDP-glucosyltransferase (monoglucosyl)
   1,2-Diisotetradecanoyl-sn-glycerol + UDP-glucose <-> Monoglucosyl-1,2 diisotetradecanoylglycerol + UDP  (cytosol)
   Genes: SJW72_RS03235 [WP_210094431.1] or SJW72_RS11790 [WP_007130156.1] or SJW72_RS02345 [WP_210094511.1]

139. isotetradecanoyl-UDP-glucosyltransferase (diglucosyl)
   UDP-glucose + Monoglucosyl-1,2 diisotetradecanoylglycerol <-> Diglucosyl-1,2 diisotetradecanoylglycerol + UDP  (cytosol)
   Genes: SJW72_RS03235 [WP_210094431.1] or SJW72_RS11790 [WP_007130156.1] or SJW72_RS02345 [WP_210094511.1]

140. murein D,D-carboxypeptidase (murein5p4p) (periplasm), EC 3.4.16.4
   two linked disacharide pentapeptide and tetrapeptide murein units (uncrosslinked, middle of chain) + H2O <-> D-Alanine + two linked disacharide tetrapeptide murein units (uncrosslinked, middle of chain)  (cytosol)
   Genes: SJW72_RS28505 [WP_007133227.1] or SJW72_RS30810 [WP_210094032.1] or WP_276824929.1 or WP_007129206.1 or SJW72_RS06395 [WP_007127879.1] or WP_244152701.1 or SJW72_RS18160 [WP_007129762.1] or SJW72_RS25785 [WP_210094191.1]

141. UDP-N-acetylmuramoyl-L-alanyl-D-gamma-glutamyl-meso-2,6-diaminopimelate-D-alanine L,D-carboxypeptidase
   UDP-N-acetylmuramoyl-L-alanyl-D-gamma-glutamyl-meso-2,6-diaminopimelate-D-alanine + H2O <-> UDP-N-acetylmuramoyl-L-alanyl-D-gamma-glutamyl-meso-2-6-diaminopimelate + D-Alanine  (cytosol)
   Genes: SJW72_RS21290 [WP_007130757.1] or SJW72_RS04310 [WP_007127454.1]

142. murein D,D-carboxypeptidase (murein5px4p) (periplasm), EC 3.4.16.4
   two disacharide linked murein units, pentapeptide crosslinked tetrapeptide (A2pm->D-ala) (middle of chain) + H2O <-> D-Alanine + two disacharide linked murein units, tetrapeptide corsslinked tetrapeptide (A2pm->D-ala) (middle of chain)  (cytosol)
   Genes: SJW72_RS28505 [WP_007133227.1] or SJW72_RS30810 [WP_210094032.1] or WP_276824929.1 or WP_007129206.1 or SJW72_RS06395 [WP_007127879.1] or WP_244152701.1 or SJW72_RS18160 [WP_007129762.1] or SJW72_RS25785 [WP_210094191.1]

143. D-alanine-poly(phosphoribitol) ligase, EC 6.1.1.13
   45 ATP + 45 D-Alanine + Prenol-45n teichoic acid -> 45 PPi + 45 AMP + 90 H+ + Prenol-45n teichoic acid-alanine substituted  (cytosol)

144. stearoyl-lipoteichoic acid synthesis (n=24), unlinked, D-alanine substituted
   24 ATP + 24 D-Alanine + Stearoyllipoteichoic acid (n=24), linked, unsubstituted -> 24 PPi + 24 AMP + 48 H+ + Stearoyllipoteichoic acid (n=24), linked, D-alanine substituted  (cytosol)

145. murein D,D-endopeptidase (murein4px4p) (periplasm)
   two disacharide linked murein units, tetrapeptide corsslinked tetrapeptide (A2pm->D-ala) (middle of chain) + H2O <-> two linked disacharide tetrapeptide murein units (uncrosslinked, middle of chain)  (cytosol)
   Genes: SJW72_RS28505 [WP_007133227.1] or SJW72_RS30810 [WP_210094032.1] or WP_276824929.1 or WP_007129206.1 or SJW72_RS06395 [WP_007127879.1] or WP_244152701.1 or SJW72_RS18160 [WP_007129762.1] or SJW72_RS25785 [WP_210094191.1]

146. 3-hydroxyacyl-[acyl-carrier-protein] dehydratase (n-C18:1), EC 4.2.1.61
   (R)-3-hydroxy-cis-vacc-11-enoyl-[acyl-carrier protein] <-> trans-3-cis-11-vacceoyl-[acyl-carrier protein] + H2O  (cytosol)
   Genes: fabZ [WP_007133270.1]

147. Ferrocytochrome-c:oxygen oxidoreductase, EC 1.7.2.1, 1.9.3.1
   4 Cytochrome c2+ + O2 + 4 H+ -> 4 Cytochrome c3+ + 2 H2O  (cytosol)
   Genes: SJW72_RS25705 [WP_007130411.1] or SJW72_RS25700 [WP_007130410.1] or ctaD [WP_050954040.1] or coxB [WP_007130413.1]

148. 7-methyl-3-oxo-octanoyl-ACP:NADP+ oxidoreductase, EC 1.1.1.0
   7-methyl-3-oxo-octanoyl-ACP + NADPH + H+ <-> NADP + 7-methyl-3-hydroxy-octanoyl-ACP  (cytosol)
   Genes: SJW72_RS02075 [WP_210094549.1]

149. 7-methyl-3-hydroxy-octanoyl-ACP hydro-lyase, EC 4.2.1.0
   7-methyl-3-hydroxy-octanoyl-ACP <-> 7-methyl-trans-oct-2-enoyl-ACP + H2O  (cytosol)
   Genes: fabZ [WP_007133270.1]

150. aldehyde dehydrogenase (aminoacetaldehyde, NAD)
   Aminoacetaldehyde + H2O + NAD -> NADH + Glycine + 2 H+  (cytosol)
   Genes: SJW72_RS01995 [WP_210094555.1]

151. Acetyl-CoA:maltose O-acetyltransferase, EC 2.3.1.79
   Acetyl-CoA + Maltose -> Acetyl-maltose + CoA  (cytosol)
   Genes: SJW72_RS23665 [WP_007131188.1]

152. aminopeptidase, EC 3.4.13.18
   Ala-Leu + H2O -> L-Alanine + L-Leucine  (cytosol)
   Genes: map [WP_007128370.1] or map [WP_028406461.1] or map [WP_007131748.1] or map [WP_007130414.1] or SJW72_RS18430 [WP_007129709.1] or WP_210095456.1

153. FACOAL170(anteiso), EC 6.2.1.3
   fa12 + ATP + CoA -> fa12coa + PPi + AMP  (cytosol)
   Genes: SJW72_RS27595 [WP_210094323.1]

154. Protein biosynthesis
   -> Protein biosynthesis  (cytosol)
   Genes: tilS [WP_007132888.1] or rplK [WP_007132580.1] or (hisS [WP_007133183.1] and lysS [WP_007132907.1] and metG [WP_210094693.1] and glyS [WP_007129421.1] and rpsR [WP_006207333.1] and cysS [WP_007132586.1] and rplJ [WP_007132578.1] and rplB [WP_007132566.1] and rpmA [WP_007130717.1] and rpmD [WP_007132553.1] and rplR [WP_007132555.1] and rpsB [WP_007128724.1] and rpsU [WP_005547957.1] and SJW72_RS00380 [WP_013312154.1] and rplT [WP_007127240.1] and thrS [WP_210094415.1] and rpsM [WP_007132546.1] and rpsI [WP_007132540.1] and aspS [WP_007133184.1] and rplP [WP_007132562.1] and rpmF [WP_006211382.1] and rpmI [WP_007127239.1] and rpsS [WP_007132565.1] and rpsJ [WP_006676490.1] and gatA [WP_007131646.1] and rplM [WP_007132541.1] and rplC [WP_007132569.1] and SJW72_RS21170 [WP_007130734.1] and tyrS [WP_007127487.1] and (argS [WP_210095567.1] or SJW72_RS21280 [WP_210095144.1]) and rplN [WP_006212911.1] and gatB [WP_007131645.1] and rpmH [WP_007129231.1] and rplI [WP_028406239.1] and (trpS [WP_007131963.1] or trpS [WP_007129002.1]) and rplW [WP_007132567.1] and gatC [WP_007131647.1] and rplE [WP_007132558.1] and ileS [WP_210095274.1] and rplO [WP_007132552.1] and rplS [WP_007132095.1] and rplD [WP_007132568.1] and leuS [WP_007129371.1] and (rpmG [WP_007127873.1] or rpmG [WP_006212941.1]) and alaS [WP_210095613.1] and rpsC [WP_007132563.1] and fmt [WP_007129652.1] and rpsT [WP_007129379.1] and rpsQ [WP_007132560.1] and rpsP [WP_007132101.1] and rplA [WP_007132579.1] and rplF [WP_007132556.1] and glyQ [WP_007129420.1] and asnS [WP_007129869.1] and rpsH [WP_007132557.1] and rpsF [WP_007129214.1] and rpmJ [WP_003333770.1] and rpsG [WP_007132572.1] and pheT [WP_210094426.1] and rpsO [WP_006211281.1] and rpsE [WP_007132554.1] and rplQ [WP_007132543.1] and rpsD [WP_007129623.1] and gltX [WP_007132588.1] and rpmE [WP_028406562.1] and rpmB [WP_007129659.1] and rpsL [WP_006212930.1] and pheS [WP_007127254.1] and rpsK [WP_007132545.1] and rplV [WP_007132564.1] and (serS [WP_007133230.1] or serS [WP_144873087.1]) and rpmC [WP_007132561.1] and rplU [WP_007130719.1] and rplX [WP_007132559.1]) or rplL [WP_007132577.1] or SJW72_RS20590 [WP_007129284.1] or SJW72_RS00285 [WP_007132573.1]

155. 14-methyl-3-oxo-pentadecanoyl-ACP:NADP+ oxidoreductase, EC 1.1.1.0
   14-methyl-3-oxo-pentadecanoyl-ACP + NADPH + H+ <-> 14-methyl-3-hydroxy-pentadecanoyl-ACP + NADP  (cytosol)
   Genes: SJW72_RS02075 [WP_210094549.1]

156. stearoyl-UDP-glucosyltransferase (monoglucosyl)
   1,2-Diacyl-sn-glycerol dioctadecanoyl + UDP-glucose <-> Monoglucosyl-1,2 distearoylglycerol + UDP  (cytosol)
   Genes: SJW72_RS03235 [WP_210094431.1] or SJW72_RS11790 [WP_007130156.1] or SJW72_RS02345 [WP_210094511.1]

157. stearoyl-UDP-glucosyltransferase (diglucosyl)
   UDP-glucose + Monoglucosyl-1,2 distearoylglycerol <-> Diglucosyl-1,2 distearoylglycerol + UDP  (cytosol)
   Genes: SJW72_RS03235 [WP_210094431.1] or SJW72_RS11790 [WP_007130156.1] or SJW72_RS02345 [WP_210094511.1]

158. stearoyl-lipoteichoic acid synthesis (n=24), linked, unsubstituted, EC 2.7.8.12
   24 CDPglycerol + Diglucosyl-1,2 distearoylglycerol -> 24 CMP + 24 H+ + Stearoyllipoteichoic acid (n=24), linked, unsubstituted  (cytosol)

159. stearoyl-lipoteichoic acid synthesis (n=24), linked, N-acetylglucosamine substituted, EC 2.7.8.-
   Stearoyllipoteichoic acid (n=24), linked, unsubstituted + 24 UDP-N-acetylglucosamine <-> Stearoyllipoteichoic acid (n=24), linked, N-acetyl-D-glucosamine + 24 UDP  (cytosol)
   Genes: SJW72_RS00865 [WP_028405059.1] or SJW72_RS31280 [WP_007133265.1]

160. stearoyl-lipoteichoic acid synthesis (n=24), linked, glucose substituted, EC 2.4.1.52
   24 UDP-glucose + Stearoyllipoteichoic acid (n=24), linked, unsubstituted -> 24 UDP + Stearoyllipoteichoic acid (n=24), linked, glucose substituted  (cytosol)

161. dTDP-6-deoxy-L-mannose:NADP+ 4-oxidoreductase, EC 1.1.1.133
   GDP-L-rhamnose + NADP <-> GDP-4-oxo-L-rhamnose + NADPH + H+  (cytosol)
   Genes: rfbD [WP_210093950.1] or SJW72_RS21460 [WP_007130788.1]

162. 6-methyl-3-oxo-octanoyl-ACP:NADP+ oxidoreductase, EC 1.1.1.0
   6-methyl-3-oxo-octanoyl-ACP + NADPH + H+ <-> NADP + 6-methyl-3-hydroxy-octanoyl-ACP  (cytosol)
   Genes: SJW72_RS02075 [WP_210094549.1]

163. 6-methyl-3-hydroxy-octanoyl-ACP hydro-lyase, EC 4.2.1.0
   6-methyl-3-hydroxy-octanoyl-ACP <-> 6-methyl-trans-oct-2-enoyl-ACP + H2O  (cytosol)
   Genes: fabZ [WP_007133270.1]

164. N-Acetyl-D-glucosamine(anhydrous)N-Acetylmuramyl-tripeptide amidase
   N-Acetyl-D-glucosamine(anhydrous)N-Acetylmuramyl-tripeptide + H2O <-> L-alanine-D-glutamate-meso-2,6-diaminoheptanedioate + N-Acetyl-D-glucosamine(anhydrous)N-Acetylmuramic acid  (cytosol)
   Genes: WP_210095471.1 or SJW72_RS17500 [WP_007129892.1] or WP_210094625.1 or SJW72_RS21555 [WP_210095166.1] or SJW72_RS17490 [WP_210094611.1] or WP_007128504.1 or SJW72_RS05760 [WP_210094796.1] or SJW72_RS31315 [WP_210093992.1] or cwlD [WP_007132535.1]

165. anhydrous-N-Acetylmuramyl-tripeptide amidase
   1,6-anhydrous-N-Acetylmuramyl-tripeptide + H2O <-> L-alanine-D-glutamate-meso-2,6-diaminoheptanedioate + 1,6-anhydrous-N-Acetylmuramate  (cytosol)
   Genes: WP_210095471.1 or SJW72_RS17500 [WP_007129892.1] or WP_210094625.1 or SJW72_RS21555 [WP_210095166.1] or SJW72_RS17490 [WP_210094611.1] or WP_007128504.1 or SJW72_RS05760 [WP_210094796.1] or SJW72_RS31315 [WP_210093992.1] or cwlD [WP_007132535.1]

166. 1,6-anhydrous-N-Acetylmuramate kinase
   1,6-anhydrous-N-Acetylmuramate + H2O + ATP -> MurNAc 6-phosphate + ADP  (cytosol)
   Genes: SJW72_RS00920 [WP_007131751.1]

167. anhydrous-N-Acetylmuramyl-tetrapeptide amidase
   1,6-anhydrous-N-Acetylmuramyl-tetrapeptide + H2O <-> L-alanine-D-glutamate-meso-2,6-diaminoheptanedioate-D-alanine + 1,6-anhydrous-N-Acetylmuramate  (cytosol)
   Genes: WP_210095471.1 or SJW72_RS17500 [WP_007129892.1] or WP_210094625.1 or SJW72_RS21555 [WP_210095166.1] or SJW72_RS17490 [WP_210094611.1] or WP_007128504.1 or SJW72_RS05760 [WP_210094796.1] or SJW72_RS31315 [WP_210093992.1] or cwlD [WP_007132535.1]

168. N-Acetyl-D-glucosamine(anhydrous)N-Acetylmuramyl-tetrapeptide amidase
   N-Acetyl-D-glucosamine(anhydrous)N-Acetylmuramyl-tetrapeptide + H2O <-> L-alanine-D-glutamate-meso-2,6-diaminoheptanedioate-D-alanine + N-Acetyl-D-glucosamine(anhydrous)N-Acetylmuramic acid  (cytosol)
   Genes: WP_210095471.1 or SJW72_RS17500 [WP_007129892.1] or WP_210094625.1 or SJW72_RS21555 [WP_210095166.1] or SJW72_RS17490 [WP_210094611.1] or WP_007128504.1 or SJW72_RS05760 [WP_210094796.1] or SJW72_RS31315 [WP_210093992.1] or cwlD [WP_007132535.1]

169. 12-methyl-3-oxo-tetra-decanoyl-ACP:NADP+ oxidoreductase, EC 1.1.1.0
   12-methyl-3-oxo-tetra-decanoyl-ACP + NADPH + H+ <-> NADP + 12-methyl-3-hydroxy-tetra-decanoyl-ACP  (cytosol)
   Genes: SJW72_RS02075 [WP_210094549.1]

170. 12-methyl-3-hydroxy-tetra-decanoyl-ACP hydro-lyase, EC 4.2.1.0
   12-methyl-3-hydroxy-tetra-decanoyl-ACP <-> 12-methyl-trans-tetra-dec-2-enoyl-ACP + H2O  (cytosol)
   Genes: fabZ [WP_007133270.1]

171. isohexadecanoyl-Diacylglycerol kinase, EC 2.7.1.107
   1,2-Diisohexadecanoyl-sn-glycerol + ATP -> ADP + 1,2-diisohexadecanoyl-sn-glycerol 3-phosphate  (cytosol)
   Genes: SJW72_RS19945 [WP_244869129.1]

172. isohexadecanoyl-phosphatidate cytidylyltransferase, EC 2.7.7.41
   1,2-diisohexadecanoyl-sn-glycerol 3-phosphate + CTP -> PPi + H+ + CDP-1,2-diisohexadecanoylglycerol  (cytosol)
   Genes: SJW72_RS09435 [WP_007128719.1]

173. diacylglycerol kinase (n-C18:0), EC 2.7.1.107
   ATP + 1,2-Diacyl-sn-glycerol dioctadecanoyl -> ADP + 1,2-dioctadecanoyl-sn-glycerol 3-phosphate  (cytosol)
   Genes: SJW72_RS19945 [WP_244869129.1]

174. CDP-diacylglycerol synthetase (n-C18:0), EC 2.7.7.41
   1,2-dioctadecanoyl-sn-glycerol 3-phosphate + CTP -> CDP-1,2-dioctadecanoylglycerol + PPi + H+  (cytosol)
   Genes: SJW72_RS09435 [WP_007128719.1]

175. 14-methyl-3-oxo-hexa-decanoyl-ACP:NADP+ oxidoreductase, EC 1.1.1.0
   14-methyl-3-oxo-hexa-decanoyl-ACP + NADPH + H+ <-> 14-methyl-3-hydroxy-hexa-decanoyl-ACP + NADP  (cytosol)
   Genes: SJW72_RS02075 [WP_210094549.1]

176. fatty-acid--CoA ligase (hexadecenoate), peroxisomal
   ATP + CoA + hexadecenoate -> Hexadecenoyl-CoA + PPi + AMP  (cytosol)
   Genes: SJW72_RS27595 [WP_210094323.1]

177. 1-Deoxy-D-xylulose kinase, EC 2.7.1.-
   1-Deoxy-D-xylulose + ATP -> ADP + H+ + 1-deoxy-D-xylulose5-phosphate  (cytosol)
   Genes: xylB [WP_144878977.1]

178. Maltodextrin glucosidase (dextrin)
   Dextrin + 5 H2O -> 6 D-Glucose  (cytosol)
   Genes: SJW72_RS04910 [WP_210095024.1]

179. 11-methyl-3-oxo-dodecanoyl-ACP:NADP+ oxidoreductase, EC 1.1.1.0
   11-methyl-3-oxo-dodecanoyl-ACP + NADPH + H+ <-> 11-methyl-3-hydroxy-dodecanoyl-ACP + NADP  (cytosol)
   Genes: SJW72_RS02075 [WP_210094549.1]

180. 15-methyl-3-oxo-hexa-decanoyl-ACP:NADP+ oxidoreductase, EC 1.1.1.0
   15-methyl-3-oxo-hexa-decanoyl-ACP + NADPH + H+ <-> 15-methyl-3-hydroxy-hexa-decanoyl-ACP + NADP  (cytosol)
   Genes: SJW72_RS02075 [WP_210094549.1]

181. Arbutin 6-phosphate glucohydrolase, EC 3.2.1.86
   H2O + Arbutin-6P <-> D-glucose-6-phosphate + Quinol  (cytosol)
   Genes: SJW72_RS30300 [WP_007128960.1]

182. isoheptadecanoyl-UDP-glucosyltransferase (monoglucosyl)
   1,2-Diisoheptadecanoyl-sn-glycerol + UDP-glucose <-> Monoglucosyl-1,2 diisoheptadecanoylglycerol + UDP  (cytosol)
   Genes: SJW72_RS03235 [WP_210094431.1] or SJW72_RS11790 [WP_007130156.1] or SJW72_RS02345 [WP_210094511.1]

183. isoheptadecanoyl-UDP-glucosyltransferase (diglucosyl)
   UDP-glucose + Monoglucosyl-1,2 diisoheptadecanoylglycerol <-> Diglucosyl-1,2 diisoheptadecanoylglycerol + UDP  (cytosol)
   Genes: SJW72_RS03235 [WP_210094431.1] or SJW72_RS11790 [WP_007130156.1] or SJW72_RS02345 [WP_210094511.1]

184. 1-octadec-7-enoyl-sn-glycerol 3-phosphate O-acyltransferase (n-C18:1), EC 2.3.1.51
   Octadecenoyl-ACP + 1-octadec-11-enoyl-sn-glycerol 3-phosphate + H+ -> ACP + 1,2-dioctadec-11-enoyl-sn-glycerol 3-phosphate  (cytosol)
   Genes: SJW72_RS17945 [WP_007129804.1]

185. 6-phospho-beta-glucosidase
   H2O + Salicin-6P -> D-glucose-6-phosphate + Saligenin  (cytosol)
   Genes: SJW72_RS30300 [WP_007128960.1]

186. isoheptadecanoyl-Diacylglycerol kinase, EC 2.7.1.107
   ATP + 1,2-Diisoheptadecanoyl-sn-glycerol <-> 1,2-diisoheptadecanoyl-sn-glycerol 3-phosphate + ADP  (cytosol)
   Genes: SJW72_RS19945 [WP_244869129.1]

187. isoheptadecanoyl-phosphatidate cytidylyltransferase, EC 2.7.7.41
   CTP + 1,2-diisoheptadecanoyl-sn-glycerol 3-phosphate -> PPi + H+ + CDP-1,2-diisoheptadecanoylglycerol  (cytosol)
   Genes: SJW72_RS09435 [WP_007128719.1]

188. 3-hydroxyacyl-[acyl-carrier-protein] dehydratase (n-C18:0), EC 4.2.1.61
   R-3-Hydroxyoctadecanoyl-acyl-carrierprotein- <-> trans-octadec-2-enoyl-[acyl-carrier protein] + H2O  (cytosol)
   Genes: fabZ [WP_007133270.1]

189. teichuronic acid (n=45), unlinked, GalNAc-GlcA repeated
   45 UDP-N-acetyl-D-galactosamine + 45 UDPglucuronate <-> teichuronic acid (GlcA + GalNac, 45 repeating unit) + 45 UDP + 45 UMP  (cytosol)
   Genes: SJW72_RS07540 [WP_007132107.1]

190. 3-Oxooctodecanoyl-ACP:malonyl-[acyl-carrier-protein] C-acyltransferase (decarboxylating), EC 2.3.1.0
   hexadecanoyl-acp + Malonyl-acyl-carrierprotein- -> CO2 + ACP + 3-Oxooctodecanoyl-ACP  (cytosol)
   Genes: fabF [WP_007132115.1] or WP_210094245.1

191. 3-Hydroxyoctodecanoyl-ACP:NADP+ oxidoreductase, EC 1.1.1.0
   3-Oxooctodecanoyl-ACP + NADPH + H+ <-> 3-Hydroxyoctodecanoyl-ACP + NADP  (cytosol)
   Genes: SJW72_RS02075 [WP_210094549.1] or fabG [WP_007132117.1]

192. trans-Octodec-2-enoyl-ACP hydro-lyase, EC 4.2.1.0
   3-Hydroxyoctodecanoyl-ACP <-> trans-Octodec-2-enoyl-ACP + H2O  (cytosol)
   Genes: fabZ [WP_007133270.1]

193. isopentadecanoyl-lipoteichoic acid synthesis (n=24), linked, N-acetylglucosamine substituted, EC 2.7.8.-
   Isopentadecanoyllipoteichoic acid (n=24), linked, unsubstituted + 24 UDP-N-acetylglucosamine <-> Isopentadecanoyllipoteichoic acid (n=24), linked, N-acetyl-D-glucosamine + 24 UDP  (cytosol)
   Genes: SJW72_RS00865 [WP_028405059.1] or SJW72_RS31280 [WP_007133265.1]

194. nitric oxide, NAD(P)H2:oxygen oxidoreductase, EC 1.14.12.17
   2 NO + NADH + 2 O2 -> 2 Nitrate + NAD + H+  (cytosol)
   Genes: SJW72_RS23035 [WP_007131536.1] or hmpA [WP_007130332.1]

195. anteisopentadecanoyl-Diacylglycerol kinase, EC 2.7.1.107
   ATP + 1,2-Dianteisopentadecanoyl-sn-glycerol <-> ADP + 1,2-dianteisopentadecanoyl-sn-glycerol 3-phosphate  (cytosol)
   Genes: SJW72_RS19945 [WP_244869129.1]

196. anteisopentadecanoyl-phosphatidate cytidylyltransferase, EC 2.7.7.41
   1,2-dianteisopentadecanoyl-sn-glycerol 3-phosphate + CTP -> PPi + H+ + CDP-1,2-dianteisopentadecanoylglycerol  (cytosol)
   Genes: SJW72_RS09435 [WP_007128719.1]

197. 9-methyl-3-oxo-decanoyl-ACP:NADP+ oxidoreductase, EC 1.1.1.0
   9-methyl-3-oxo-decanoyl-ACP + NADPH + H+ <-> 9-methyl-3-hydroxy-decanoyl-ACP + NADP  (cytosol)
   Genes: SJW72_RS02075 [WP_210094549.1]

198. 9-methyl-3-hydroxy-decanoyl-ACP hydro-lyase, EC 4.2.1.0
   9-methyl-3-hydroxy-decanoyl-ACP <-> 9-methyl-trans-dec-2-enoyl-ACP + H2O  (cytosol)
   Genes: fabZ [WP_007133270.1]

199. ATP:5-dehydro-2-deoxy-D-gluconate 6-phosphotransferase
   ATP + DKH -> ADP + H+ + DKHP  (cytosol)
   Genes: iolC [WP_210093966.1]

200. FACOAL140(ISO), EC 6.2.1.3
   fa1 + ATP + CoA -> fa1coa + PPi + AMP  (cytosol)
   Genes: SJW72_RS27595 [WP_210094323.1]

201. nitric oxide, NADPH2:oxygen oxidoreductase, EC 1.14.12.17
   NADPH + 2 O2 + 2 NO -> NADP + H+ + 2 Nitrate  (cytosol)
   Genes: SJW72_RS23035 [WP_007131536.1] or hmpA [WP_007130332.1]

202. PPTT, EC 2.5.1.-, 2.5.1.33
   Isopentenyldiphosphate + pendp -> PPi + H+ + all-trans-Hexaprenyl diphosphate  (cytosol)
   Genes: SJW72_RS17875 [WP_007129818.1] or SJW72_RS17850 [WP_007129823.1]

203. trans-hexaprenyltranstransferase, EC 2.5.1.-, 2.5.1.30
   Isopentenyldiphosphate + all-trans-Hexaprenyl diphosphate -> all-trans-Heptaprenyl diphosphate + PPi + H+  (cytosol)
   Genes: SJW72_RS17875 [WP_007129818.1] and SJW72_RS17850 [WP_007129823.1]

204. rxn12008, EC 2.5.1.-
   Isopentenyldiphosphate + all-trans-Heptaprenyl diphosphate -> Farnesylfarnesylgeraniol + PPi + H+  (cytosol)

205. 4a-hydroxytetrahydrobiopterin hydro-lyase, EC 4.2.1.96
   4a-Hydroxytetrahydrobiopterin <-> H2O + Dihydrobiopterin  (cytosol)
   Genes: SJW72_RS28435 [WP_007133240.1]

206. FACOAL170(ISO), EC 6.2.1.3
   fa11 + ATP + CoA -> fa11coa + PPi + AMP  (cytosol)
   Genes: SJW72_RS27595 [WP_210094323.1]

207. isohexadecanoyl-UDP-glucosyltransferase (monoglucosyl)
   UDP-glucose + 1,2-Diisohexadecanoyl-sn-glycerol <-> UDP + Monoglucosyl-1,2 diisohexadecanoylglycerol  (cytosol)
   Genes: SJW72_RS03235 [WP_210094431.1] or SJW72_RS11790 [WP_007130156.1] or SJW72_RS02345 [WP_210094511.1]

208. isohexadecanoyl-UDP-glucosyltransferase (diglucosyl)
   Monoglucosyl-1,2 diisohexadecanoylglycerol + UDP-glucose <-> Diglucosyl-1,2 diisohexadecanoylglycerol + UDP  (cytosol)
   Genes: SJW72_RS03235 [WP_210094431.1] or SJW72_RS11790 [WP_007130156.1] or SJW72_RS02345 [WP_210094511.1]

209. palmitoyl-UDP-glucosyltransferase (monoglucosyl)
   UDP-glucose + 1,2-Diacyl-sn-glycerol dihexadecanoyl <-> UDP + Monoglucosyl-1,2 dipalmitoylglycerol  (cytosol)
   Genes: SJW72_RS03235 [WP_210094431.1] or SJW72_RS11790 [WP_007130156.1] or SJW72_RS02345 [WP_210094511.1]

210. palmitoyl-UDP-glucosyltransferase (diglucosyl)
   Monoglucosyl-1,2 dipalmitoylglycerol + UDP-glucose <-> Diglucosyl-1,2 dipalmitoylglycerol + UDP  (cytosol)
   Genes: SJW72_RS03235 [WP_210094431.1] or SJW72_RS11790 [WP_007130156.1] or SJW72_RS02345 [WP_210094511.1]

211. FACOAL150(ISO), EC 6.2.1.3
   fa3 + ATP + CoA -> fa3coa + PPi + AMP  (cytosol)
   Genes: SJW72_RS27595 [WP_210094323.1]

212. 3-Hydroxy-2-methylpropanoate:NAD+ oxidoreductase, EC 1.1.1.31
   3-Hydroxyisobutyrate + NAD <-> 3-Oxo-2-methylpropanoate + NADH + H+  (cytosol)
   Genes: SJW72_RS29815 [WP_210094089.1] or SJW72_RS17625 [WP_007129867.1]

213. Dihydrolipoamide:NAD+ oxidoreductase, EC 1.8.1.4
   NAD + Dihydrolipoamide <-> NADH + H+ + Lipoamide  (cytosol)
   Genes: lpdA [WP_007130007.1] or lpdA [WP_040738619.1]

214. isohexadecanoyl-lipoteichoic acid synthesis (n=24), linked, N-acetylglucosamine substituted, EC 2.7.8.-
   Isohexadecanoyllipoteichoic acid (n=24), linked, unsubstituted + 24 UDP-N-acetylglucosamine <-> Isohexadecanoyllipoteichoic acid (n=24), linked, N-acetyl-D-glucosamine + 24 UDP  (cytosol)
   Genes: SJW72_RS00865 [WP_028405059.1] or SJW72_RS31280 [WP_007133265.1]

215. murein D,D-endopeptidase (murein4px4px4p) (periplasm)
   three disacharide linked murein units (tetrapeptide crosslinked tetrapeptide (A2pm->D-ala) & tetrapeptide corsslinked tetrapeptide (A2pm->D-ala)) (middle of chain) + H2O <-> three disacharide linked murein units (tetrapeptide crosslinked tetrapeptide (A2pm->D-ala), one uncrosslinked tetrapaptide) (middle of chain)  (cytosol)
   Genes: SJW72_RS28505 [WP_007133227.1] or SJW72_RS30810 [WP_210094032.1] or WP_276824929.1 or WP_007129206.1 or SJW72_RS06395 [WP_007127879.1] or WP_244152701.1 or SJW72_RS18160 [WP_007129762.1] or SJW72_RS25785 [WP_210094191.1]

216. diacylglycerol kinase (n-C12:0), EC 2.7.1.107
   1,2-Diacyl-sn-glycerol didodecanoyl + ATP -> ADP + 1,2-didodecanoyl-sn-glycerol 3-phosphate  (cytosol)
   Genes: SJW72_RS19945 [WP_244869129.1]

217. CDP-diacylglycerol synthetase (n-C12:0), EC 2.7.7.41
   1,2-didodecanoyl-sn-glycerol 3-phosphate + CTP -> CDP-1,2-didodecanoylglycerol + PPi + H+  (cytosol)
   Genes: SJW72_RS09435 [WP_007128719.1]

218. 6-methyl-3-oxo-heptanoyl-ACP:NADP+ oxidoreductase, EC 1.1.1.0
   6-methyl-3-oxo-heptanoyl-ACP + NADPH + H+ <-> 6-methyl-3-hydroxy-heptanoyl-ACP + NADP  (cytosol)
   Genes: SJW72_RS02075 [WP_210094549.1]

219. 6-phospho-beta-D-glucosyl-(1->4)-D-glucose 6-phosphoglucohydrolase, EC 3.2.1.86
   cellobiose 6-phoshate + H2O -> D-Glucose + D-glucose-6-phosphate  (cytosol)
   Genes: SJW72_RS30300 [WP_007128960.1]

220. Undecaprenyl-diphospho-N-acetylmuramoyl-(N-acetylglucosamine)-, EC 6.3.1.2
   ATP + NH3 + Undecaprenyl-diphospho-N-acetylmuramoyl--N-acetylglucosamine-L-ala-D-glu-meso-2-6-diaminopimeloyl-D-ala-D-ala -> Undecaprenyl-diphospho-N-acetylmuramoyl-(N-acetylglucosamine)-L-alanyl-D-glutaminyl-meso-2,6-diaminopimeloyl-D-alanyl-D-alanine + ADP + Phosphate + H+  (cytosol)
   Genes: glnA [WP_007129962.1] or glnA [WP_210094408.1]

221. isopentadecanoyl-UDP-glucosyltransferase (monoglucosyl)
   UDP-glucose + 1,2-Diisopentadecanoyl-sn-glycerol <-> UDP + Monoglucosyl-1,2 diisopentadecanoylglycerol  (cytosol)
   Genes: SJW72_RS03235 [WP_210094431.1] or SJW72_RS11790 [WP_007130156.1] or SJW72_RS02345 [WP_210094511.1]

222. isopentadecanoyl-UDP-glucosyltransferase (diglucosyl)
   Monoglucosyl-1,2 diisopentadecanoylglycerol + UDP-glucose <-> Diglucosyl-1,2 diisopentadecanoylglycerol + UDP  (cytosol)
   Genes: SJW72_RS03235 [WP_210094431.1] or SJW72_RS11790 [WP_007130156.1] or SJW72_RS02345 [WP_210094511.1]

223. 3-hydroxyacyl-[acyl-carrier-protein] dehydratase (n-C14:1), EC 4.2.1.61
   (R)-3-hydroxy-cis-myristol-7-eoyl-[acyl-carrier protein] <-> trans-3-cis-7-myristoleoyl-[acyl-carrier protein] + H2O  (cytosol)
   Genes: fabZ [WP_007133270.1]

224. 8-methyl-3-oxo-decanoyl-ACP:NADP+ oxidoreductase, EC 1.1.1.0
   8-methyl-3-oxo-decanoyl-ACP + NADPH + H+ <-> 8-methyl-3-hydroxy-decanoyl-ACP + NADP  (cytosol)
   Genes: SJW72_RS02075 [WP_210094549.1]

225. Acetamide amidohydrolase, EC 3.5.1.4
   Acetamide + H2O -> NH3 + Acetate  (cytosol)
   Genes: SJW72_RS17525 [WP_028403590.1] or SJW72_RS28275 [WP_007133140.1]

226. 4-methyl-3-oxo-hexanoyl-ACP:NADP+ oxidoreductase, EC 1.1.1.0
   4-methyl-3-oxo-hexanoyl-ACP + NADPH + H+ <-> 4-methyl-3-hydroxy-hexanoyl-ACP + NADP  (cytosol)
   Genes: SJW72_RS02075 [WP_210094549.1]

227. myristoyl-UDP-glucosyltransferase (monoglucosyl)
   1,2-Diacyl-sn-glycerol ditetradecanoyl + UDP-glucose <-> UDP + Monoglucosyl-1,2 dimyristoylglycerol  (cytosol)
   Genes: SJW72_RS03235 [WP_210094431.1] or SJW72_RS11790 [WP_007130156.1] or SJW72_RS02345 [WP_210094511.1]

228. myristoyl-UDP-glucosyltransferase (diglucosyl)
   Monoglucosyl-1,2 dimyristoylglycerol + UDP-glucose <-> Diglucosyl-1,2 dimyristoylglycerol + UDP  (cytosol)
   Genes: SJW72_RS03235 [WP_210094431.1] or SJW72_RS11790 [WP_007130156.1] or SJW72_RS02345 [WP_210094511.1]

229. myristoyl-lipoteichoic acid synthesis (n=24), linked, N-acetylglucosamine substituted, EC 2.7.8.-
   Myristoyllipoteichoic acid (n=24), linked, unsubstituted + 24 UDP-N-acetylglucosamine <-> Myristoyllipoteichoic acid (n=24), linked, N-acetyl-D-glucosamine + 24 UDP  (cytosol)
   Genes: SJW72_RS00865 [WP_028405059.1] or SJW72_RS31280 [WP_007133265.1]

230. Cystathionine L-homocysteine-lyase (deaminating), EC 4.4.1.8
   H2O + Cystathionine -> NH3 + Pyruvate + Homocysteine  (cytosol)
   Genes: WP_245256140.1 or SJW72_RS03465 [WP_210094417.1] or SJW72_RS21690 [WP_028406331.1] or WP_245256139.1

231. UTP:pyruvate 2-O-phosphotransferase, EC 2.7.1.40
   UTP + Pyruvate -> UDP + Phosphoenolpyruvate + H+  (cytosol)
   Genes: pyk [WP_007127403.1] or WP_210095388.1

232. CTP:pyruvate 2-O-phosphotransferase, EC 2.7.1.40
   Pyruvate + CTP -> Phosphoenolpyruvate + H+ + CDP  (cytosol)
   Genes: pyk [WP_007127403.1] or WP_210095388.1

233. isotetradecanoyl-Diacylglycerol kinase, EC 2.7.1.107
   ATP + 1,2-Diisotetradecanoyl-sn-glycerol <-> ADP + 1,2-diisotetradecanoyl-sn-glycerol 3-phosphate  (cytosol)
   Genes: SJW72_RS19945 [WP_244869129.1]

234. isotetradecanoyl-phosphatidate cytidylyltransferase, EC 2.7.7.41
   1,2-diisotetradecanoyl-sn-glycerol 3-phosphate + CTP -> PPi + H+ + CDP-1,2-diisotetradecanoylglycerol  (cytosol)
   Genes: SJW72_RS09435 [WP_007128719.1]

235. 10-methyl-3-oxo-dodecanoyl-ACP:NADP+ oxidoreductase, EC 1.1.1.0
   10-methyl-3-oxo-dodecanoyl-ACP + NADPH + H+ <-> 10-methyl-3-hydroxy-dodecanoyl-ACP + NADP  (cytosol)
   Genes: SJW72_RS02075 [WP_210094549.1]

236. 12-methyl-3-oxo-tridecanoyl-ACP:NADP+ oxidoreductase, EC 1.1.1.0
   12-methyl-3-oxo-tridecanoyl-ACP + NADPH + H+ <-> 12-methyl-3-hydroxy-tridecanoyl-ACP + NADP  (cytosol)
   Genes: SJW72_RS02075 [WP_210094549.1]

237. isotetradecanoyl-lipoteichoic acid synthesis (n=24), linked, N-acetylglucosamine substituted, EC 2.7.8.-
   Isotetradecanoyllipoteichoic acid (n=24), linked, unsubstituted + 24 UDP-N-acetylglucosamine <-> Isotetradecanoyllipoteichoic acid (n=24), linked, N-acetyl-D-glucosamine + 24 UDP  (cytosol)
   Genes: SJW72_RS00865 [WP_028405059.1] or SJW72_RS31280 [WP_007133265.1]

238. fatty-acid--CoA ligase (octadecenoate)
   octadecenoate + ATP + CoA -> Octadecenoyl-CoA + PPi + AMP  (cytosol)
   Genes: SJW72_RS27595 [WP_210094323.1]

239. Nucleoside triphosphate pyrophosphorylase (dttp), EC 3.6.1.-
   H2O + TTP -> PPi + 2 H+ + dTMP  (cytosol)
   Genes: yabN [WP_210095657.1]

240. diacylglycerol kinase (n-C14:0), EC 2.7.1.107
   ATP + 1,2-Diacyl-sn-glycerol ditetradecanoyl -> ADP + 1,2-ditetradecanoyl-sn-glycerol 3-phosphate  (cytosol)
   Genes: SJW72_RS19945 [WP_244869129.1]

241. (S)-2-Aceto-2-hydroxybutanoate pyruvate-lyase (carboxylating), EC 2.2.1.6
   2-Oxobutyrate + 2-Hydroxyethyl-ThPP <-> TPP + 2-Aceto-2-hydroxybutanoate  (cytosol)
   Genes: ilvN [WP_007127244.1] and ilvB [WP_007127243.1]

242. 4-(phosphonooxy)threonine:NAD oxidoreductase, EC 1.1.1.262
   NAD + 4-(Phosphonooxy)-threonine -> 3-Amino-2-oxopropyl phosphate + NADH + CO2  (cytosol)
   Genes: pdxA [WP_210094337.1]

243. diacylglycerol kinase (n-C16:1), EC 2.7.1.107
   1,2-Diacyl-sn-glycerol dihexadec-9-enoyl + ATP -> ADP + 1,2-dihexadec-9-enoyl-sn-glycerol 3-phosphate  (cytosol)
   Genes: SJW72_RS19945 [WP_244869129.1]

244. CDP-diacylglycerol synthetase (n-C16:1), EC 2.7.7.41
   1,2-dihexadec-9-enoyl-sn-glycerol 3-phosphate + CTP -> PPi + H+ + CDP-1,2-dihexadec-9-enoylglycerol  (cytosol)
   Genes: SJW72_RS09435 [WP_007128719.1]

245. rxn42230_c0, EC 2.5.1.17
   Reduced-Flavoproteins + 2 Cbi(II) + 2 ATP <-> Oxidized-Flavoproteins + 3 H+ + 2 Triphosphate + 2 Adenosyl cobinamide  (cytosol)
   Genes: SJW72_RS03410 [WP_210094421.1]

246. adenylate kinase (Inorganic triphosphate)
   AMP + Triphosphate <-> ADP + PPi  (cytosol)
   Genes: SJW72_RS00420 [WP_007132550.1]

247. rxn04132
   5-Hydroxyisourate + H2O -> CO2 + H+ + (R)-Allantoin  (cytosol)

248. rxn04133
   H2O + 5-Hydroxyisourate -> CO2 + H+ + Allantoin  (cytosol)

249. O-Succinylbenzoyl-CoA 1,4-dihydroxy-2-naphthoate-lyase, EC 4.1.3.36
   Succinylbenzoyl-CoA -> CoA + 1-4-Dihydroxy-2-naphthoate  (cytosol)

250. TECA4S
   H2O + 30 UDP-glucose + 30 UDP-N-acetyl-D-galactosamine -> 30 UDP + 30 H+ + 30 UMP + tcam  (cytosol)

251. Adenosine 3',5'-bisphosphate 3'-phosphohydrolase, EC 3.1.3.7
   H2O + Adenosine 3-5-bisphosphate -> Phosphate + AMP  (cytosol)

252. CDP-glycerol:poly(glycerophosphate) glycerophosphotransferase, EC 2.7.8.12
   45 CDPglycerol + N-Acetyl-beta-D-mannosaminyl-1,4-N-acetyl-D- glucosaminyldiphosphoundecaprenol -> 45 CMP + 45 H+ + Prenol-45n teichoic acid  (cytosol)

253. Poly(glycerol-phosphate) alpha-glucosyltransferase, EC 2.4.1.52
   45 UDP-glucose + Prenol-45n teichoic acid -> 45 UDP + Prenol-45n teichoic acid-glucose substituted  (cytosol)

254. riboflavin synthase alpha chain
   5-Amino-6--5-phosphoribitylaminouracil + 4--1-D-Ribitylamino-5-aminouracil -> Phosphate + 2 6-7-Dimethyl-8--1-D-ribityllumazine  (cytosol)

255. CYSTATHIONASE-RXN
   H2O + (2R)-2-azaniumyl-4-{[(2R)-2-azaniumyl-2-carboxylatoethyl]sulfanyl}butanoate -> L-Cysteine + L-Homoserine  (cytosol)

256. GLYCOLALD-DEHYDROG-RXN
   NAD + Glycolaldehyde -> NADH + Glycolate  (cytosol)

257. RXN-7678
   Chlorophyll b + NADP -> 7(1)-Hydroxychlorophyll a + NADPH + O2  (cytosol)

258. biotin-carboxyl-carrier-protein:carbon-dioxide ligase (ADP-forming), EC 6.3.4.14
   H2CO3 + Holo-[carboxylase] + ATP -> Carboxybiotin-carboxyl-carrier protein + ADP + Phosphate + H+  (cytosol)
   Genes: accB [WP_007129721.1] and SJW72_RS17680 [WP_007129856.1] and accC [WP_007129722.1]

259. Acetyl-CoA:carbon-dioxide ligase (ADP-forming), EC 6.4.1.2
   Acetyl-CoA + Carboxybiotin-carboxyl-carrier protein -> Malonyl-CoA + Holo-[carboxylase]  (cytosol)
   Genes: WP_144877836.1 and WP_007127401.1